Membrane bioenergetics in an organism or community that the file does not name
Subsystem of SRR9205553.asm1 (Gibbons-Lab/2021_microbiome_course_data), a genome-scale metabolic model of an organism or community that the file does not name. It holds 4 reactions and 4 genes.
The model file names no subsystems; reactions are grouped by the subsystem or pathway that their identifiers have in BiGG, VMH, KEGG or MetaCyc, so a group may be only a fragment of its pathway.

- FMN C17H19N4O9P + H+ + NADPH -> Flavin mononucleotide reduced C17H21N4O9P + NADP+ in the cytosol. FMN reductase  NADPH dependent, encoded by k141_39_6.
- 2 H+ [cytosol] + Menaquinol 7 [cytosol] + 0.5 O2 [cytosol] -> H2O [cytosol] + 2 H+ [extracellular space] + Menaquinone 7 [cytosol]. Menaquinol oxidase  71 protons, encoded by k141_89_336.
- H+ + Menaquinone 7 + NADH -> Menaquinol 7 + NAD+ in the cytosol. NADH dehydrogenase  Menaquinone 7  no proton, encoded by k141_94_8.
- 2 H+ [cytosol] + Menaquinol 7 [cytosol] + Nitrate [cytosol] -> H2O [cytosol] + 2 H+ [extracellular space] + Menaquinone 7 [cytosol] + Nitrite [cytosol]. Nitrate reductase, encoded by k141_1_28.